Vitamin B6 metabolism in Streptococcus agalactiae CCUG 44140
Subsystem of AGORA2 Streptococcus agalactiae CCUG 44140, a genome-scale metabolic model of Streptococcus agalactiae CCUG 44140, version 2.01. It holds 7 reactions and 7 genes.

1. Erythronate 4-phosphate (4per) dehydrogenase, EC 1.1.1.290
   4-Phospho-D-erythronate + NAD+ ⇌ H+ + NADH + 2-Oxo-3-hydroxy-4-phosphobutanoate  (cytosol)
   Genes: 1105265.3.741_4.peg
   MetaNetX MNXR4160

2. O-Phospho-4-hydroxy-L-threonine:2-oxoglutarate aminotransferase, EC 2.6.1.52
   L-glutamate + 2-Oxo-3-hydroxy-4-phosphobutanoate ⇌ 2-Oxoglutarate + O-Phospho-4-hydroxy-L-threonine  (cytosol)
   Genes: 1105265.3.743.peg
   MetaNetX MNXR32039

3. 4-Hydroxy-L-threonine synthase, EC 4.2.3.1
   H2O + O-Phospho-4-hydroxy-L-threonine → 4-Hydroxy-L-threonine + phosphate  (cytosol)
   Genes: WP_001029125.1 or SAG0073_RS114930
   MetaNetX MNXR239

4. Pyridoxine biosynthesis glutamine amidotransferase, EC 2.4.2.-
   Glyceraldehyde 3-phosphate + L-glutamine + D-ribulose 5-phosphate(2-) → L-glutamate + 3 H2O + H+ + phosphate + Pyridoxal 5-phosphate  (cytosol)
   MetaNetX MNXR79873

5. Pyridoxamine Kinase, EC 2.7.1.35
   ATP + Pyridoxamine → ADP + H+ + Pyridoxamine 5-phosphate  (cytosol)
   Genes: SAG0073_RS120125 or WP_001220328.1
   Rhea 25107; KEGG R02493; MetaNetX MNXR103357

6. Pyridoxal Kinase, EC 2.7.1.35
   ATP + Pyridoxal → ADP + H+ + Pyridoxal 5-phosphate  (cytosol)
   Genes: 1105265.3.1050_12.peg
   Rhea 10227; KEGG R00174; MetaNetX MNXR103361

7. Pyridoxine Kinase, EC 2.7.1.35
   ATP + Pyridoxine → ADP + H+ + Pyridoxine 5-phosphate  (cytosol)
   Genes: WP_001220328.1 or SAG0073_RS120125
   Rhea 25111; KEGG R01909; MetaNetX MNXR103362

Genes: WP_001029125.1, SAG0073_RS114930, 1105265.3.743.peg, 1105265.3.741_4.peg, SAG0073_RS120125, WP_001220328.1, 1105265.3.1050_12.peg